Path2Models BMID000000140219: Biosynthesis of unsaturated fatty acids
Organism: Klebsiella pneumoniae subsp. pneumoniae NTUH-K2044
10 reactions and 14 genes.
The model assigns no subsystems; reactions are grouped by the KEGG pathway of their KEGG reaction, so a group may be only a fragment of its pathway. Arrows are two-way because the pipeline did not curate directions.

- H(+) + NADH(2-) + (2E)-Octadecenoyl-[acp] <-> Octadecanoyl-[acyl-carrier protein] + NAD(+) in the intracellular. R07765 (EC 1.3.1.93), encoded by KP1_2327 or KP1_2807. KEGG R07765.
- H2O + (2E)-Octadecenoyl-[acp] <-> 3-Hydroxyoctadecanoyl-[acp] in the intracellular. R07764 (EC 4.2.1.134), encoded by KP1_1036. KEGG R07764.
- H(+) + 3-Oxostearoyl-[acp] + NADPH <-> 3-Hydroxyoctadecanoyl-[acp] + NADP(+) in the intracellular. R07763 (EC 1.1.1.100), encoded by KP1_2082 or KP1_2746. KEGG R07763.
- H(+) + 3-oxooctadecanoyl-CoA(4-) + NADPH <-> 3-hydroxyoctadecanoyl-CoA(4-) + NADP(+) in the intracellular. R07759 (EC 1.1.1.-, 1.1.1.211, 1.1.1.330), encoded by KP1_2082 or KP1_2746. KEGG R07759.
- CO(2) + 3-Oxostearoyl-[acp] + holo-[acyl-carrier protein] <-> carboxyacetyl-[acyl-carrier protein] + palmitoyl-[acyl-carrier protein] in the intracellular. R07762 (EC 2.3.1.179, 2.3.1.199, 2.3.1.41), encoded by KP1_2084 or KP1_2826 or KP1_3963. KEGG R07762.
- H2O + (2E,6Z,9Z,12Z,15Z,18Z)-Tetracosahexa-2,6,9,12,15,18-enoyl-CoA <-> (6Z,9Z,12Z,15Z,18Z)-3-Hydroxytetracosapenta-6,9,12,15,18-enoyl-CoA in the intracellular. R07951 (EC 4.2.1.-), encoded by KP1_0203 or KP1_3973. KEGG R07951.
- H2O + palmitoyl-CoA <-> H(+) + palmitate + CoA in the intracellular. Palmitoyl-CoA hydrolase (EC 3.1.2.2, 3.1.2.22), encoded by KP1_2277 or KP1_1287 or KP1_1352 or KP1_3447. KEGG R01274.
- H2O + stearoyl-CoA(4-) <-> H(+) + CoA + stearate in the intracellular. Stearoyl-CoA hydrolase (EC 3.1.2.2, 3.1.2.20), encoded by KP1_1287 or KP1_1352. KEGG R08174.
- H2O + oleoyl-CoA(4-) <-> H(+) + CoA + oleate in the intracellular. Oleoyl-CoA hydrolase (EC 3.1.2.-, 3.1.2.2, 3.1.2.20), encoded by KP1_1287 or KP1_1352. KEGG R08176.
- H2O + (2E,6Z,9Z,12Z,15Z,18Z,21Z)-Tetracosahepta-2,6,9,12,15,18,21-enoyl- CoA <-> (6Z,9Z,12Z,15Z,18Z,21Z)-3-Hydroxytetracosahexa-6,9,12,15,18,21- enoyl-CoA in the intracellular. R07935 (EC 4.2.1.-, 4.2.1.74), encoded by KP1_0203 or KP1_3973. KEGG R07935.

Genes: KP1_2327, KP1_2807, KP1_1036, KP1_2084, KP1_2826, KP1_3963, KP1_2082, KP1_2746, KP1_0203, KP1_3973, KP1_2277, KP1_1287, KP1_1352, KP1_3447